One subsystem of 146 (SBRG/bigg_models), a genome-scale metabolic model of an organism or community that the file does not name: 56 reactions and 43 genes.

1. Core oligosaccharide lipid A transport via ABC system (periplasm)
   ATP [cytosol] + core oligosaccharide lipid A [cytosol] + H2O [cytosol] → Phosphate [cytosol] + H+ [cytosol] + ADP [cytosol] + core oligosaccharide lipid A [periplasm]
   Genes: ECSE_0973

2. Lipid A core kinase (periplasm)
   Undecaprenyl diphosphate + core oligosaccharide lipid A → core oligosaccharide lipid A diphosphate + Undecaprenyl phosphate  (periplasm)
   Genes: ECSE_2443

3. Core oligosaccharide lipid A diphosphate transport via ABC system (periplasm to extracellular)
   ATP [cytosol] + H2O [cytosol] + core oligosaccharide lipid A diphosphate [periplasm] → H+ [cytosol] + ADP [cytosol] + Phosphate [cytosol] + core oligosaccharide lipid A diphosphate [extracellular]
   Genes: ECSE_3484 and ECSE_3485 and ECSE_3483 and ECSE_4567 and ECSE_4568

4. Undecaprenyl phosphate transport (cytoplasm to periplasm)
   Undecaprenyl phosphate [periplasm] → Undecaprenyl phosphate [cytosol]

5. Undecaprenyl phosphate-L-Ara4FN transferase
   Undecaprenyl phosphate + uridine 5''-diphospho-{beta}-4-deoxy-4-formamido-L-arabinose → UDP + undecaprenyl phosphate-4-amino-4-formyl-L-arabinose  (cytosol)
   Genes: ECSE_2513

6. Undecaprenyl phosphate-L-Ara4FN formylase
   H2O + undecaprenyl phosphate-4-amino-4-formyl-L-arabinose → Formate + undecaprenyl phosphate-4-amino-4-deoxy-L-arabinose  (cytosol)
   Genes: ECSE_2515

7. Transport (cytoplasm to periplasm)
   undecaprenyl phosphate-4-amino-4-deoxy-L-arabinose [cytosol] → undecaprenyl phosphate-4-amino-4-deoxy-L-arabinose [periplasm]
   Genes: ECSE_2517 and ECSE_2518

8. LA4NTpp
   core oligosaccharide lipid A + undecaprenyl phosphate-4-amino-4-deoxy-L-arabinose → 4-Amino-4-deoxy-L-arabinose modified core oligosaccharide lipid A + Undecaprenyl phosphate  (periplasm)
   Genes: ECSE_2516

9. Arabinose modified core oligosaccharide lipid A transport via ABC system (periplasm to extracellular)
   ATP [cytosol] + 4-Amino-4-deoxy-L-arabinose modified core oligosaccharide lipid A [periplasm] + H2O [cytosol] → 4-Amino-4-deoxy-L-arabinose modified core oligosaccharide lipid A [extracellular] + H+ [cytosol] + ADP [cytosol] + Phosphate [cytosol]
   Genes: ECSE_3484 and ECSE_3485 and ECSE_3483 and ECSE_4567 and ECSE_4568

10. Core oligosaccharide lipid A transport via ABC system (periplasm to extracellular)
   ATP [cytosol] + core oligosaccharide lipid A [periplasm] + H2O [cytosol] → Phosphate [cytosol] + H+ [cytosol] + ADP [cytosol] + core oligosaccharide lipid A [extracellular]
   Genes: ECSE_3484 and ECSE_3485 and ECSE_3483 and ECSE_4567 and ECSE_4568

11. Core oligosaccharide lipid A:hexadecanoate transferase (n-C16:0) (extracellular membrane)
   H+ + core oligosaccharide lipid A + Hexadecanoate (n-C16:0) → H2O + hepta-acylated core oligosaccharide lipid A (E. coli)  (extracellular)
   Genes: ECSE_0690

12. Enterobacterial common antigen (x4) core oligosaccharide lipid A transport via ABC system (periplasm to extracellular)
   (enterobacterial common antigen)x4 core oligosaccharide lipid A [periplasm] + H2O [cytosol] + ATP [cytosol] → Phosphate [cytosol] + H+ [cytosol] + (enterobacterial common antigen)x4 core oligosaccharide lipid A [extracellular] + ADP [cytosol]
   Genes: ECSE_3484 and ECSE_3485 and ECSE_3483 and ECSE_4567 and ECSE_4568

13. Enterobacterial common antigen transferase (flippase, cytoplasm to periplasm)
   Undecaprenyl-diphospho N-acetylglucosamine-N-acetylmannosaminuronate-N-acetamido-4,6-dideoxy-D-galactose [cytosol] → Undecaprenyl-diphospho N-acetylglucosamine-N-acetylmannosaminuronate-N-acetamido-4,6-dideoxy-D-galactose [periplasm]
   Genes: ECSE_4075

14. Enterobacterial common antigen polymerase (periplasm)
   2 Undecaprenyl-diphospho N-acetylglucosamine-N-acetylmannosaminuronate-N-acetamido-4,6-dideoxy-D-galactose → H+ + Undecaprenyl diphosphate + (enterobacterial common antigen)x2 undecaprenyl-diphosphate  (periplasm)
   Genes: ECSE_4077 and ECSE_4068

15. Enterobacterial common antigen polymerase (periplasm)
   Undecaprenyl-diphospho N-acetylglucosamine-N-acetylmannosaminuronate-N-acetamido-4,6-dideoxy-D-galactose + (enterobacterial common antigen)x2 undecaprenyl-diphosphate → (enterobacterial common antigen)x3 undecaprenyl-diphosphate + Undecaprenyl diphosphate + H+  (periplasm)
   Genes: ECSE_4077 and ECSE_4068

16. Enterobacterial common antigen polymerase (periplasm)
   (enterobacterial common antigen)x3 undecaprenyl-diphosphate + Undecaprenyl-diphospho N-acetylglucosamine-N-acetylmannosaminuronate-N-acetamido-4,6-dideoxy-D-galactose → Undecaprenyl diphosphate + H+ + (enterobacterial common antigen)x4 undecaprenyl-diphosphate  (periplasm)
   Genes: ECSE_4077 and ECSE_4068

17. Glucosyltransferase I (LPS core synthesis)
   inner core oligosaccharide lipid A (E coli) + UDPglucose → glucosyl-inner core oligosaccharide lipid A + H+ + UDP  (cytosol)
   Genes: ECSE_3911

18. KDO(2)-lipid IV A transport via ABC system (periplasm to extracellular)
   ATP [cytosol] + H2O [cytosol] + KDO(2)-lipid IV(A) [periplasm] → ADP [cytosol] + H+ [cytosol] + KDO(2)-lipid IV(A) [extracellular] + Phosphate [cytosol]
   Genes: ECSE_3484 and ECSE_3485 and ECSE_3483 and ECSE_4567 and ECSE_4568

19. 3-deoxy -D-manno-octulosonic -acid 8-phosphate synthase, EC 2.5.1.55
   D-Arabinose 5-phosphate + H2O + Phosphoenolpyruvate → 3-Deoxy-D-manno-octulosonate 8-phosphate + Phosphate  (cytosol)
   Genes: ECSE_1265

20. 3-deoxy-manno-octulosonate-8-phosphatase, EC 3.1.3.45
   3-Deoxy-D-manno-octulosonate 8-phosphate + H2O → 3-Deoxy-D-manno-2-octulosonate + Phosphate  (cytosol)
   Genes: ECSE_3482

21. 3-deoxy-manno-octulosonate cytidylyltransferase, EC 2.7.7.38
   CTP + 3-Deoxy-D-manno-2-octulosonate → Diphosphate + CMP-3-deoxy-D-manno-octulosonate  (cytosol)
   Genes: ECSE_0977

22. 3-deoxy-D-manno-octulosonic acid transferase, EC 2.4.99.12
   CMP-3-deoxy-D-manno-octulosonate + 2,3,2'3'-Tetrakis(beta-hydroxymyristoyl)-D-glucosaminyl-1,6-beta-D-glucosamine 1,4'-bisphosphate → H+ + KDO-lipid IV(A) + CMP  (cytosol)
   Genes: ECSE_3913

23. 3-deoxy-D-manno-octulosonic acid transferase, EC 2.4.99.13
   CMP-3-deoxy-D-manno-octulosonate + KDO-lipid IV(A) → CMP + H+ + KDO(2)-lipid IV(A)  (cytosol)
   Genes: ECSE_3913

24. Endotoxin Synthesis (lauroyl transferase), EC 2.3.1.241
   Dodecanoyl-ACP (n-C12:0ACP) + KDO(2)-lipid IV(A) → acyl carrier protein + KDO(2)-lipid IV(A) with laurate  (cytosol)
   Genes: ECSE_1117

25. UDP-N-acetylglucosamine acyltransferase, EC 2.3.1.129
   UDP-N-acetyl-D-glucosamine + (R)-3-Hydroxytetradecanoyl-[acyl-carrier protein] ⇌ acyl carrier protein + UDP-3-O-(3-hydroxytetradecanoyl)-N-acetylglucosamine  (cytosol)
   Genes: ECSE_1158 and ECSE_0180

26. UDP-3-O-acetylglucosamine deacetylase, EC 3.5.1.108
   UDP-3-O-(3-hydroxytetradecanoyl)-N-acetylglucosamine + H2O → Acetate + UDP-3-O-(3-hydroxytetradecanoyl)-D-glucosamine  (cytosol)
   Genes: ECSE_0098

27. UDP-3-O-(3-hydroxymyristoyl)glucosamine acyltransferase, EC 2.3.1.191
   (R)-3-Hydroxytetradecanoyl-[acyl-carrier protein] + UDP-3-O-(3-hydroxytetradecanoyl)-D-glucosamine → UDP-2,3-bis(3-hydroxytetradecanoyl)glucosamine + H+ + acyl carrier protein  (cytosol)
   Genes: ECSE_0178

28. Lipid A disaccaride synthase, EC 2.4.1.182
   UDP-2,3-bis(3-hydroxytetradecanoyl)glucosamine + 2,3-Bis(3-hydroxytetradecanoyl)-beta-D-glucosaminyl 1-phosphate → UDP + H+ + Lipid A Disaccharide  (cytosol)
   Genes: ECSE_0181

29. Tetraacyldisaccharide 4'kinase, EC 2.7.1.130
   Lipid A Disaccharide + ATP → 2,3,2'3'-Tetrakis(beta-hydroxymyristoyl)-D-glucosaminyl-1,6-beta-D-glucosamine 1,4'-bisphosphate + H+ + ADP  (cytosol)
   Genes: ECSE_0974

30. UDP-sugar hydrolase, EC 3.6.1.54
   UDP-2,3-bis(3-hydroxytetradecanoyl)glucosamine + H2O → 2 H+ + 2,3-Bis(3-hydroxytetradecanoyl)-beta-D-glucosaminyl 1-phosphate + UMP  (cytosol)
   Genes: ECSE_0549

31. Endotoxin Synthesis (myristoyl transferase), EC 2.3.1.243
   KDO(2)-lipid IV(A) with laurate + Myristoyl-ACP (n-C14:0ACP) → acyl carrier protein + KDO(2)-lipid (A)  (cytosol)
   Genes: ECSE_2031

32. Heptosyltransferase I (LPS core synthesis), EC 2.4
   KDO(2)-lipid (A) + ADP-L-glycero-D-manno-heptose → heptosyl-kdo2-lipidA + H+ + ADP  (cytosol)
   Genes: ECSE_3904

33. Heptosyltransferase II (LPS core synthesis), EC 2
   heptosyl-kdo2-lipidA + ADP-L-glycero-D-manno-heptose → H+ + ADP + heptosyl-heptosyl-kdo2-lipidA  (cytosol)
   Genes: ECSE_3903

34. LPS heptose kinase I (LPS core synthesis)
   heptosyl-heptosyl-kdo2-lipidA + ATP → phospho-heptosyl-heptosyl-kdo2-lipidA + H+ + ADP  (cytosol)
   Genes: ECSE_3910

35. Heptosyltransferase III (LPS core synthesis)
   ADP-L-glycero-D-manno-heptose + phospho-heptosyl-heptosyl-kdo2-lipidA → H+ + heptosyl-phospho-heptosyl-heptosyl-kdo2-lipidA + ADP  (cytosol)
   Genes: ECSE_3912

36. Lipid A transport via ABC system (periplasm)
   KDO(2)-lipid (A) [cytosol] + H2O [cytosol] + ATP [cytosol] → ADP [cytosol] + Phosphate [cytosol] + H+ [cytosol] + KDO(2)-lipid (A) [periplasm]
   Genes: ECSE_0973

37. Lipid A transport via ABC system (periplasm to extracellular)
   ATP [cytosol] + KDO(2)-lipid (A) [periplasm] + H2O [cytosol] → ADP [cytosol] + H+ [cytosol] + Phosphate [cytosol] + KDO(2)-lipid (A) [extracellular]
   Genes: ECSE_3484 and ECSE_3485 and ECSE_3483 and ECSE_4567 and ECSE_4568

38. Lipid A:hexadecanoate transferase (n-C16:0) (extracellular membrane)
   H+ + Hexadecanoate (n-C16:0) + KDO(2)-lipid (A) → hepta-acylated KDO(2)-lipid (A) + H2O  (extracellular)
   Genes: ECSE_0690

39. Phosphoethanolamine transferase (c-C16:1)
   phosphatidylethanolamine (dihexadec-9enoyl, n-C16:1) + KDO(2)-lipid (A) → 1,2-Diacyl-sn-glycerol (dihexadec-9-enoyl, n-C16:1) + phosphoethanolamine KDO(2)-lipid (A)  (periplasm)
   Genes: ECSE_3819

40. Phosphoethanolamine lipid A transport via ABC system (periplasm to extracellular)
   ATP [cytosol] + phosphoethanolamine KDO(2)-lipid (A) [periplasm] + H2O [cytosol] → Phosphate [cytosol] + phosphoethanolamine KDO(2)-lipid (A) [extracellular] + H+ [cytosol] + ADP [cytosol]
   Genes: ECSE_3484 and ECSE_3485 and ECSE_3483 and ECSE_4567 and ECSE_4568

41. Phosphoethanolamine transferase (c-C16:1)
   phosphatidylethanolamine (dioctadec-11-enoyl, n-C18:1) + KDO(2)-lipid (A) → 1,2-Diacyl-sn-glycerol (dioctadec-11-enoyl, n-C18:1) + phosphoethanolamine KDO(2)-lipid (A)  (periplasm)
   Genes: ECSE_3819

42. Endotoxin Synthesis (palmitoleoyl ACP)
   cis-hexadec-9-enoyl-[acyl-carrier protein] (n-C16:1) + KDO(2)-lipid IV(A) → acyl carrier protein + KDO(2)-lipid IV(A) with palmitoleoyl  (cytosol)
   Genes: ECSE_2675

43. Endotoxin Synthesis (myristoyl transferase)
   Myristoyl-ACP (n-C14:0ACP) + KDO(2)-lipid IV(A) with palmitoleoyl → acyl carrier protein + cold adapted KDO(2)-lipid (A)  (cytosol)
   Genes: ECSE_2031

44. Lipid (cold) A transport via ABC system (periplasm)
   cold adapted KDO(2)-lipid (A) [cytosol] + H2O [cytosol] + ATP [cytosol] → Phosphate [cytosol] + cold adapted KDO(2)-lipid (A) [periplasm] + H+ [cytosol] + ADP [cytosol]
   Genes: ECSE_0973

45. Cold lipid A transport via ABC system (periplasm to extracellular)
   cold adapted KDO(2)-lipid (A) [periplasm] + ATP [cytosol] + H2O [cytosol] → H+ [cytosol] + Phosphate [cytosol] + cold adapted KDO(2)-lipid (A) [extracellular] + ADP [cytosol]
   Genes: ECSE_3484 and ECSE_3485 and ECSE_3483 and ECSE_4567 and ECSE_4568

46. O16 antigen (x4) core oligosaccharide lipid A transport via ABC system (periplasm to extracellular)
   ATP [cytosol] + (O16 antigen)x4 core oligosaccharide lipid A [periplasm] + H2O [cytosol] → ADP [cytosol] + Phosphate [cytosol] + H+ [cytosol] + (O16 antigen)x4 core oligosaccharide lipid A [extracellular]
   Genes: ECSE_3484 and ECSE_3485 and ECSE_3483 and ECSE_4567 and ECSE_4568

47. Rhamanosyl-N-acetylglucosamyl-undecaprenyl diphosphate O-acetyltransferase (LPS O16 antigen biosynthesis)
   rhamanosyl-N-acetylglucosamyl-undecaprenyl diphosphate + Acetyl-CoA → O-acetyl-rhamanosyl-N-acetylglucosamyl-undecaprenyl diphosphate + Coenzyme A  (cytosol)
   Genes: wbbJ

48. Glucosyltransferase II (LPS O16 antigen biosynthesis)
   galactofuranosyl-glucosyl-O-acetyl-rhamanosyl-N-acetylglucosamyl-undecaprenyl diphosphate + UDPglucose → H+ + UDP + O16 antigen undecaprenyl diphosphate  (cytosol)

49. Sedoheptulose 7-phosphate isomerase, EC 5.3.1.28
   Sedoheptulose 7-phosphate → D-Glycero-D-manno-heptose 7-phosphate  (cytosol)
   Genes: ECSE_0243

50. D-glycero-D-manno-heptose 7-phosphate kinase
   ATP + D-Glycero-D-manno-heptose 7-phosphate → D-Glycero-D-manno-heptose 1,7-bisphosphate + H+ + ADP  (cytosol)
   Genes: ECSE_3332

51. D-glycero-D-manno-heptose 1,7-bisphosphate phosphatase
   H2O + D-Glycero-D-manno-heptose 1,7-bisphosphate → D-Glycero-D-manno-heptose 1-phosphate + Phosphate  (cytosol)
   Genes: ECSE_0202

52. D-glycero-D-manno-hepose 1-phosphate adenyltransferase, EC 2.7.7.70
   ATP + D-Glycero-D-manno-heptose 1-phosphate + H+ → Diphosphate + ADP-D-glycero-D-manno-heptose  (cytosol)
   Genes: ECSE_3332

53. ADP-D-glycero-D-manno-heptose epimerase, EC 5.1.3.20
   ADP-D-glycero-D-manno-heptose → ADP-L-glycero-D-manno-heptose  (cytosol)
   Genes: ECSE_3902

54. UDP-glucuronate C-4'' decarboxylase, EC 1.1.1.305
   Nicotinamide adenine dinucleotide + UDP-D-glucuronate → UDP-4-keto-pyranose + Nicotinamide adenine dinucleotide - reduced + CO2  (cytosol)
   Genes: ECSE_2514

55. UDP-4''-ketopentose:UDP-4-amino-4-deoxy-L-arabinose aminotransferase, EC 2.6.1.87
   UDP-4-keto-pyranose + L-Glutamate ⇌ 2-Oxoglutarate + uridine 5''-diphospho-{beta}-4-deoxy-4-amino-L-arabinose  (cytosol)
   Genes: ECSE_2512

56. UDP-L-Ara4N formyltransferase, EC 2.1.2.13
   10-Formyltetrahydrofolate + uridine 5''-diphospho-{beta}-4-deoxy-4-amino-L-arabinose → 5,6,7,8-Tetrahydrofolate + H+ + uridine 5''-diphospho-{beta}-4-deoxy-4-formamido-L-arabinose  (cytosol)
   Genes: ECSE_2514

Genes: ECSE_3484, ECSE_3485, ECSE_3483, ECSE_4567, ECSE_4568, ECSE_3902, ECSE_2443, ECSE_0973, ECSE_4077, ECSE_4068, ECSE_4075, ECSE_1117, ECSE_2031, ECSE_2675, ECSE_3911, ECSE_3332, ECSE_0202, ECSE_3910, ECSE_3904, ECSE_3903, ECSE_3912, ECSE_0977, ECSE_3482, ECSE_1265, ECSE_2516, ECSE_0690, ECSE_0181, ECSE_3913, wbbJ, ECSE_3819, ECSE_0243, ECSE_0974, ECSE_0178, ECSE_1158, ECSE_0180, ECSE_2514, ECSE_2512, ECSE_0098, ECSE_2517, ECSE_2518, ECSE_2515, ECSE_2513, ECSE_0549

Subsystem: Lipopolysaccharide Biosynthesis / Recycling